AGORA2 Cutibacterium acnes 266: genome-scale metabolic model of Cutibacterium acnes 266 (version 2.01)
AGORA2 reconstructs the metabolism of human-associated microbes: drafts from KBase/ModelSEED refined with the DEMETER pipeline (Heinken et al. 2023, PMID 36658342).

The model has 2368 reactions, 2154 metabolites and 1126 genes. Metabolites by compartment: cytosol 1689, extracellular space 465.

Subsystems (reactions, genes):
- Exchange/demand reaction: 484, 112
- Transport, extracellular: 464, 119
- Drug metabolism: 171, 2
- Glycerophospholipid metabolism: 160, 68
- Fatty acid synthesis: 117, 10
- Nucleotide interconversion: 72, 45
- Cell wall biosynthesis: 52, 28
- Xenobiotics metabolism: 37, 27
- Glycolysis/gluconeogenesis: 34, 52
- Folate metabolism: 30, 31
- Valine, leucine, and isoleucine metabolism: 29, 24
- Vitamin B12 metabolism: 28, 28
- Arginine and proline metabolism: 27, 32
- Reactions with no subsystem: 23, 54
- Pentose phosphate pathway: 22, 28
- Citric acid cycle: 21, 25
- Pyruvate metabolism: 21, 27
- Fructose and mannose metabolism: 20, 49
- Ubiquinone and other terpenoid-quinone biosynthesis: 20, 9
- Histidine metabolism: 19, 23
- Pentose and glucuronate interconversions: 18, 26
- Peptide metabolism: 18, 5
- Flavonoid, isoflavonoid, and polyphenol metabolism: 18, 19
- Terpenoid backbone biosynthesis: 18, 15
- Methionine and cysteine metabolism: 17, 20
- Aminosugar metabolism: 17, 24
- Glycine, serine, alanine, and threonine metabolism: 17, 26
- NAD metabolism: 17, 24
- Pyrimidine catabolism: 16, 17
- Starch and sucrose metabolism: 15, 23
- Lysine metabolism: 13, 15
- Purine catabolism: 13, 13
- Miscellaneous: 13, 20
- Thiamine metabolism: 13, 23
- Vitamin B2 metabolism: 13, 12
- Phenylalanine metabolism: 13, 19
- Alanine and aspartate metabolism: 12, 15
- Propanoate metabolism: 11, 18
- Purine synthesis: 11, 12
- CoA synthesis: 10, 11
- Tyrosine metabolism: 10, 19
- Vitamin B6 metabolism: 10, 13
- Tryptophan metabolism: 10, 13
- Pyrimidine synthesis: 10, 12
- Heme synthesis: 10, 10
- Urea cycle: 9, 10
- Glutamate metabolism: 9, 14
- Inositol phosphate metabolism: 8, 13
- Biotin metabolism: 8, 6
- Sphingolipid metabolism: 8, 5
- Galactose metabolism: 8, 12
- Glyoxylate and dicarboxylate metabolism: 6, 5
- Beta-alanine metabolism: 6, 8
- Sulfur metabolism: 6, 9
- Plant polysaccharide degradation: 5, 5
- Glutathione metabolism: 5, 9
- N-glycan degradation: 5, 6
- Unassigned: 5, 24
- Fatty acid oxidation: 4, 5
- Nucleotide salvage pathway: 4, 7
- Others: 4, 14
- Phenylpropanoid biosynthesis: 4, 2
- Cholesterol metabolism: 4, 3
- Squalene and cholesterol synthesis: 4, 6
- Zeatin biosynthesis: 3, 3
- Nucleotide sugar metabolism: 3, 5
- Methane metabolism: 3, 2
- Lipopolysaccharide biosynthesis: 3, 4
- Isoquinoline alkaloid biosynthesis: 3, 4
- Aminobenzoate degradation: 2, 5
- Butanoate metabolism: 2, 1
- Atrazine degradation: 2, 2
- Oxidative phosphorylation: 2, 6
- Cyanoamino acid metabolism: 2, 5
- Benzoate degradation: 2, 2
- Nicotine degradation: 2, 2
- Bile acid metabolism: 2, 1
- tRNA Charging: 2, 3
- Tetrahydrobiopterin metabolism: 2, 2
- Xylene degradation: 2, 1
- Limonene and pinene degradation: 2, 2
- Vitamin A metabolism: 2, 7
- ROS detoxification: 2, 6
- Carbon fixation pathways in prokaryotes: 1, 1
- Polycyclic aromatic hydrocarbon degradation: 1, 1
- Ether lipid metabolism: 1, 1
- Stilbene, coumarine and lignin synthesis: 1, 2
- C5-branched dibasic acid metabolism: 1, 2
- Toluene degradation: 1, 1
- Steroid metabolism: 1, 2
- Alkaloid synthesis: 1, 1
- Heparan sulfate degradation: 1, 1
- Geraniol degradation: 1, 2
- Glycosphingolipid metabolism: 1, 2
- Ascorbate and aldarate metabolism: 1, 1
- Histone phosphorylation: 1, 2
- Nitrogen metabolism: 1, 1
- Oxalate metabolism: 1, 2
- Carbon fixation in photosynthetic organisms: 1, 1
- Taurine and hypotaurine metabolism: 1, 2
- CoA catabolism: 1, 1
- Bile acid synthesis: 1, 6